A KEGG organism pathway
Organism: Listeria monocytogenes R479a (serotype 1/2a) (Prokaryotes > Bacteria > Bacilli > Listeria)
The steps and any description are KEGG's general ones. This genome's genes are matched to them by orthology.

[Reactions]
  Hydrogen sulfide => L-Cysteine. O-Acetyl-L-serine + Hydrogen sulfide <=> L-Cysteine + Acetate (R00897, EC 2.5.1.47). Catalysed by cysteine synthase: cysK (LMR479A_0232).

This pathway is Sulfur cycle - Listeria monocytogenes R479a (serotype 1/2a).
KEGG pathway lmr01320
Class: Pathway map

[Modules complete in this genome]
  Cysteine biosynthesis, serine => cysteine (M00021)
